One subsystem of TBepi3207 (joshamilton/Hamilton_acI_2017), a genome-scale metabolic model of an organism or community that the file does not name: 5 reactions and 4 genes.
The model file names no subsystems; reactions are grouped by the subsystem or pathway that their identifiers have in BiGG, VMH, KEGG or MetaCyc, so a group may be only a fragment of its pathway.

1. 5-methyltetrahydrofolate:NADP+ oxidoreductase, EC 1.5.1.20
   5-Methyltetrahydrofolate ⇌ 5-10-Methylenetetrahydrofolate  (cytosol)
   Genes: TBepi3207_CDS_1967

2. 5-methyltetrahydrofolate:NAD+ oxidoreductase, EC 1.5.1.20
   5-Methyltetrahydrofolate ⇌ 5-10-Methylenetetrahydrofolate  (cytosol)
   Genes: TBepi3207_CDS_1967

3. 5,10-methylenetetrahydrofolate:NADP+ oxidoreductase, EC 1.5.1.5
   5-10-Methylenetetrahydrofolate ⇌ 5-10-Methenyltetrahydrofolate  (cytosol)
   Genes: TBepi3207_CDS_2415 and TBepi3207_CDS_2415

4. 5,10-Methenyltetrahydrofolate 5-hydrolase(decyclizing), EC 3.5.4.9
   5-10-Methenyltetrahydrofolate ⇌ 10-Formyltetrahydrofolate  (cytosol)
   Genes: TBepi3207_CDS_2415 and TBepi3207_CDS_2415

5. 5-Formyltetrahydrofolate cyclo-ligase (ADP-forming), EC 6.3.3.2
   5-Formyltetrahydrofolate → 5-10-Methenyltetrahydrofolate  (cytosol)
   Genes: TBepi3207_CDS_2481 or TBepi3207_CDS_2442

Genes: TBepi3207_CDS_1967, TBepi3207_CDS_2415, TBepi3207_CDS_2481, TBepi3207_CDS_2442

Subsystem: One carbon pool by folate